Arginine and proline metabolism in an organism or community that the file does not name
Subsystem of NT5075 (franciscozorrilla/melanie_screen_GEMs), a genome-scale metabolic model of an organism or community that the file does not name. It holds 30 reactions and 19 genes.
The model file names no subsystems; reactions are grouped by the subsystem or pathway that their identifiers have in BiGG, VMH, KEGG or MetaCyc, so a group may be only a fragment of its pathway.

1. Acetylornithine transaminase (ACOTA), EC 2.6.1.11
   N2-Acetyl-L-ornithine + 2-Oxoglutarate ⇌ N-Acetyl-L-glutamate 5-semialdehyde + L-Glutamate  (cytosol)
   Genes: NC_012778_1_546

2. N-acetyl-g-glutamyl-phosphate reductase (AGPR), EC 1.2.1.38
   N-Acetyl-L-glutamate 5-semialdehyde + Nicotinamide adenine dinucleotide phosphate + Phosphate ⇌ N-Acetyl-L-glutamyl 5-phosphate + H+ + Nicotinamide adenine dinucleotide phosphate - reduced  (cytosol)
   Genes: NC_012778_1_543

3. N-acetylornithine deacetylase (NACODA)
   N-Acetyl-L-glutamate 5-semialdehyde + H2O → Acetate + L-Glutamate 5-semialdehyde  (cytosol)

4. L-glutamate 5-semialdehyde dehydratase (spontaneous) (G5SADs)
   L-Glutamate 5-semialdehyde → 1-Pyrroline-5-carboxylate + H+ + H2O  (cytosol)
   Genes: none (spontaneous)

5. Pyrroline-5-carboxylate reductase (P5CR), EC 1.5.1.2
   1-Pyrroline-5-carboxylate + 2 H+ + Nicotinamide adenine dinucleotide phosphate - reduced → Nicotinamide adenine dinucleotide phosphate + L-Proline  (cytosol)
   Genes: NC_012778_1_1045

6. Pyrroline-5-carboxylate reductase(nadh) (P5CRx), EC 1.5.99.8
   1-Pyrroline-5-carboxylate + 2 H+ + Nicotinamide adenine dinucleotide - reduced → Nicotinamide adenine dinucleotide + L-Proline  (cytosol)
   Genes: NC_012778_1_1045

7. N-acetylglutamate synthase (ACGS), EC 2.3.1.1
   Acetyl-CoA + L-Glutamate → N-Acetyl-L-glutamate + Coenzyme A + H+  (cytosol)
   Genes: NC_012778_1_544

8. Acetylglutamate kinase (ACGK), EC 2.7.2.8
   N-Acetyl-L-glutamate + ATP → N-Acetyl-L-glutamyl 5-phosphate + ADP  (cytosol)
   Genes: NC_012778_1_545

9. Glutamate 5-kinase (GLU5K), EC 2.7.2.11
   ATP + L-Glutamate → ADP + L-Glutamate 5-phosphate  (cytosol)
   Genes: NC_012778_1_911

10. Glutamate-5-semialdehyde dehydrogenase (G5SD), EC 1.2.1.41
   L-Glutamate 5-phosphate + H+ + Nicotinamide adenine dinucleotide phosphate - reduced → L-Glutamate 5-semialdehyde + Nicotinamide adenine dinucleotide phosphate + Phosphate  (cytosol)
   Genes: NC_012778_1_915

11. Adenosylmethionine decarboxylase (ADMDC), EC 4.1.1.50
   S-Adenosyl-L-methionine + H+ → S-Adenosylmethioninamine + CO2  (cytosol)

12. Spermidine synthase (SPMS), EC 2.5.1.16
   S-Adenosylmethioninamine + Putrescine → 5-Methylthioadenosine + H+ + Spermidine  (cytosol)
   Genes: NC_012778_1_1341

13. Methylthioadenosine nucleosidase (MTAN), EC 3.2.2.9
   5-Methylthioadenosine + H2O → 5-Methylthio-D-ribose + Adenine  (cytosol)
   Genes: NC_012778_1_45

14. Carbamoyl-phosphate synthase (glutamine-hydrolysing) (CBPS), EC 6.3.5.5
   2 ATP + L-Glutamine + H2O + Bicarbonate → 2 ADP + Carbamoyl phosphate + L-Glutamate + 2 H+ + Phosphate  (cytosol)
   Genes: NC_012780_1_370 or NC_012780_1_371 or (NC_012780_1_370 and NC_012780_1_371)

15. Ornithine carbamoyltransferase (OCBT), EC 2.1.3.3
   Carbamoyl phosphate + Ornithine ⇌ L-Citrulline + H+ + Phosphate  (cytosol)
   Genes: NC_012778_1_1576

16. Argininosuccinate synthase (ARGSS), EC 6.3.4.5
   L-Aspartate + ATP + L-Citrulline → AMP + N(omega)-(L-Arginino)succinate + H+ + Diphosphate  (cytosol)
   Genes: NC_012778_1_542

17. Argininosuccinate lyase (ARGSL), EC 4.3.2.1
   N(omega)-(L-Arginino)succinate ⇌ L-Arginine + Fumarate  (cytosol)
   Genes: NC_012778_1_1141

18. Arginine decarboxylase (ARGDC), EC 4.1.1.19
   L-Arginine + H+ → Agmatine + CO2  (cytosol)
   Genes: NC_012778_1_1342 or NC_012778_1_14

19. Agmatinase (AGMT), EC 3.5.3.11
   Agmatine + H2O → Putrescine + Urea  (cytosol)

20. Putrescine Transaminase (PTRCTA), EC 2.6.1.82
   2-Oxoglutarate + Putrescine → 4-Aminobutanal + L-Glutamate  (cytosol)

21. Aminobutyraldehyde dehydrogenase (ABUTD), EC 1.2.1.3
   4-Aminobutanal + H2O + Nicotinamide adenine dinucleotide → 4-Aminobutanoate + 2 H+ + Nicotinamide adenine dinucleotide - reduced  (cytosol)
   Genes: NC_012778_1_386

22. 4-aminobutyrate transaminase (ABTA), EC 2.6.1.19
   4-Aminobutanoate + 2-Oxoglutarate → L-Glutamate + Succinic semialdehyde  (cytosol)
   Genes: NC_012778_1_688

23. Succinate-semialdehyde dehydrogenase (NAD) (SSALx), EC 1.2.1.24
   H2O + Nicotinamide adenine dinucleotide + Succinic semialdehyde → 2 H+ + Nicotinamide adenine dinucleotide - reduced + Succinate  (cytosol)
   Genes: NC_012778_1_1187

24. Arginine succinyltransferase (AST), EC 2.3.1.109
   L-Arginine + Succinyl-CoA → Coenzyme A + H+ + N2-Succinyl-L-arginine  (cytosol)

25. Succinylarginine dihydrolase (SADH), EC 3.5.3.23
   2 H+ + 2 H2O + N2-Succinyl-L-arginine → CO2 + 2 Ammonium + N2-Succinyl-L-ornithine  (cytosol)
   Genes: NC_012778_1_546

26. Succinylornithine transaminase (SOTA), EC 2.6.1.81
   2-Oxoglutarate + N2-Succinyl-L-ornithine → L-Glutamate + N2-Succinyl-L-glutamate 5-semialdehyde  (cytosol)
   Genes: NC_012778_1_546

27. Succinylglutamic semialdehyde dehydrogenase (SGSAD), EC 1.2.1.71
   H2O + Nicotinamide adenine dinucleotide + N2-Succinyl-L-glutamate 5-semialdehyde → 2 H+ + Nicotinamide adenine dinucleotide - reduced + N2-Succinyl-L-glutamate  (cytosol)

28. Succinylglutamate desuccinylase (SGDS), EC 3.5.1.96
   H2O + N2-Succinyl-L-glutamate → L-Glutamate + Succinate  (cytosol)

29. Ornithine Decarboxylase (ORNDC), EC 4.1.1.17
   H+ + Ornithine → CO2 + Putrescine  (cytosol)
   Genes: NC_012778_1_1342 or NC_012778_1_14

30. Ornithine transaminase (ORNTA), EC 2.6.1.13
   2-Oxoglutarate + Ornithine → L-Glutamate + L-Glutamate 5-semialdehyde  (cytosol)
   Genes: NC_012778_1_546

Genes: NC_012778_1_688, NC_012778_1_386, NC_012778_1_545, NC_012778_1_544, NC_012778_1_546, NC_012778_1_543, NC_012778_1_1342, NC_012778_1_14, NC_012778_1_1141, NC_012778_1_542, NC_012780_1_370, NC_012780_1_371, NC_012778_1_915, NC_012778_1_911, NC_012778_1_45, NC_012778_1_1576, NC_012778_1_1045, NC_012778_1_1341, NC_012778_1_1187